Pathway: Riboflavin metabolism - Pseudomonas putida H8234
KEGG pathway pput00740
Organism: Pseudomonas putida H8234 (Prokaryotes > Bacteria > other Gammaproteobacteria > Pseudomonas)
Genes are placed on KEGG's reference pathway by orthology. The organism may not use every step.
Class: Metabolism > Metabolism of cofactors and vitamins

## Riboflavin biosynthesis, plants and bacteria, GTP => riboflavin/FMN/FAD (module M00125, complete in this genome)
1. GTP => 2,5-Diamino-6-(5-phospho-D-ribosylamino)pyrimidin-4(3H)-one. GTP + 4 H2O <=> Formate + 2,5-Diamino-6-(5-phospho-D-ribosylamino)pyrimidin-4(3H)-one + 2 Orthophosphate (R00425, EC 3.5.4.25). Catalysed by GTP cyclohydrolase II: L483_02745; 3,4-dihydroxy 2-butanone 4-phosphate synthase / GTP cyclohydrolase II: L483_02715, L483_17050, L483_19895.
2. 2,5-Diamino-6-(5-phospho-D-ribosylamino)pyrimidin-4(3H)-one => 5-Amino-6-(5'-phosphoribosylamino)uracil. 2,5-Diamino-6-(5-phospho-D-ribosylamino)pyrimidin-4(3H)-one + H2O <=> 5-Amino-6-(5'-phosphoribosylamino)uracil + Ammonia (R03459, EC 3.5.4.26). Catalysed by diaminohydroxyphosphoribosylaminopyrimidine deaminase / 5-amino-6-(5-phosphoribosylamino)uracil reductase: ribD (L483_02705).
3. 5-Amino-6-(5'-phosphoribosylamino)uracil => 5-Amino-6-(5'-phospho-D-ribitylamino)uracil. 5-Amino-6-(5'-phospho-D-ribitylamino)uracil + NADP+ <=> 5-Amino-6-(5'-phosphoribosylamino)uracil + NADPH + H+ (R03458, EC 1.1.1.193). Catalysed by diaminohydroxyphosphoribosylaminopyrimidine deaminase / 5-amino-6-(5-phosphoribosylamino)uracil reductase: ribD.
4. 5-Amino-6-(5'-phospho-D-ribitylamino)uracil => 5-Amino-6-(1-D-ribitylamino)uracil. 5-Amino-6-(5'-phospho-D-ribitylamino)uracil + H2O <=> 5-Amino-6-(1-D-ribitylamino)uracil + Orthophosphate (R07280, EC 3.1.3.104). Catalysed by FMN hydrolase / 5-amino-6-(5-phospho-D-ribitylamino)uracil phosphatase: L483_31335.
5. New starting compound: D-Ribulose 5-phosphate => L-3,4-Dihydroxybutan-2-one 4-phosphate. D-Ribulose 5-phosphate <=> L-3,4-Dihydroxybutan-2-one 4-phosphate + Formate (R07281, EC 4.1.99.12). Catalysed by 3,4-dihydroxy 2-butanone 4-phosphate synthase: L483_02780; 3,4-dihydroxy 2-butanone 4-phosphate synthase / GTP cyclohydrolase II: L483_02715, L483_17050, L483_19895.
6. 5-Amino-6-(1-D-ribitylamino)uracil + L-3,4-Dihydroxybutan-2-one 4-phosphate => 6,7-Dimethyl-8-(D-ribityl)lumazine. 5-Amino-6-(1-D-ribitylamino)uracil + L-3,4-Dihydroxybutan-2-one 4-phosphate <=> 6,7-Dimethyl-8-(D-ribityl)lumazine + 2 H2O + Orthophosphate (R04457, EC 2.5.1.78). Catalysed by 6,7-dimethyl-8-ribityllumazine synthase: ribH (L483_02720).
7. 6,7-Dimethyl-8-(D-ribityl)lumazine => Riboflavin. 2 6,7-Dimethyl-8-(D-ribityl)lumazine <=> Riboflavin + 5-Amino-6-(1-D-ribitylamino)uracil (R00066, EC 2.5.1.9). Catalysed by riboflavin synthase: L483_02710, L483_12765.
8. Riboflavin => FMN. ATP + Riboflavin <=> ADP + FMN (R00549, EC 2.7.1.26). Catalysed by riboflavin kinase / FMN adenylyltransferase: L483_03175.
9. FMN => FAD. ATP + FMN <=> Diphosphate + FAD (R00161, EC 2.7.7.2). Catalysed by riboflavin kinase / FMN adenylyltransferase: L483_03175.

## Further reactions
FMN => Riboflavin. FMN + H2O <=> Riboflavin + Orthophosphate (R00548, EC 3.1.3.102). Catalysed by FMN hydrolase / 5-amino-6-(5-phospho-D-ribitylamino)uracil phosphatase: L483_31335.
Reduced FMN => Dimethylbenzimidazole. Reduced FMN + Oxygen <=> Dimethylbenzimidazole + D-Erythrose 4-phosphate + H2O (R09083, EC 1.13.11.79). Catalysed by 5,6-dimethylbenzimidazole synthase: L483_05925.
Dimethylallyl phosphate + Reduced FMN => Prenylated FMNH2. Dimethylallyl phosphate + Reduced FMN <=> Prenylated FMNH2 + Orthophosphate (R11225, EC 2.5.1.129). Catalysed by flavin prenyltransferase: L483_02870.
FMN => Reduced FMN. Reduced FMN + NADP+ <=> FMN + NADPH + H+ (R05706, EC 1.5.1.38). Catalysed by FMN reductase: L483_00920, L483_19550.
Dimethylallyl diphosphate => Dimethylallyl phosphate. Dimethylallyl diphosphate + H2O <=> Dimethylallyl phosphate + Orthophosphate (R12896, EC 3.6.1.-). Catalysed by ADP-ribose diphosphatase: L483_29745.

## Compounds on the reference map, across all species
FAD; GTP; FMN; D-Ribulose 5-phosphate; Dimethylallyl diphosphate; Riboflavin; Ribitol; Reduced riboflavin; 5-Amino-6-(5'-phosphoribosylamino)uracil; 2,5-Diamino-6-(5-phospho-D-ribosylamino)pyrimidin-4(3H)-one; FADH2; Prenol; Lumichrome; Reduced FMN; Dimethylbenzimidazole; 6,7-Dimethyl-8-(D-ribityl)lumazine; 5-Amino-6-(5'-phospho-D-ribitylamino)uracil; 5-Amino-6-(1-D-ribitylamino)uracil; 7-Hydroxy-6-methyl-8-ribityllumazine; L-3,4-Dihydroxybutan-2-one 4-phosphate; 2-Amino-5-formylamino-6-(5-phospho-D-ribosylamino)pyrimidin-4(3H)-one; 2,5-Diamino-6-(5-phospho-D-ribitylamino)pyrimidin-4(3H)-one; Dimethylallyl phosphate; Prenylated FMNH2

## Modules complete in this genome
Riboflavin biosynthesis, plants and bacteria, GTP => riboflavin/FMN/FAD (M00125)

## Related pathways
Pentose phosphate pathway; Pentose and glucuronate interconversions; Purine metabolism; Porphyrin metabolism; Terpenoid backbone biosynthesis
